Murein Recycling in Akkermansia muciniphila ATCC BAA 835
Subsystem of EMBL GEMs Akkermansia muciniphila ATCC BAA 835, a genome-scale metabolic model of Akkermansia muciniphila ATCC BAA 835. It holds 16 reactions and 10 genes.
The model file names no subsystems; reactions are grouped by the subsystem or pathway that their identifiers have in BiGG, VMH, KEGG or MetaCyc, so a group may be only a fragment of its pathway.

1. N-acetylglucosamine kinase (ACGAMK), EC 2.7.1.59
   N-Acetyl-D-glucosamine + ATP -> N-Acetyl-D-glucosamine 6-phosphate + ADP + H+  (cytosol)

2. D-alanine-D-alanine dipeptidase (ALAALAD), EC 3.4.13.22
   D-Alanyl-D-alanine + H2O -> 2 D-Alanine  (cytosol)
   Genes: WP_012419497.1

3. Murein D,D-endopeptidase (murein5px4p) (periplasm) (MDDEP3pp)
   H2O + Two disacharide linked murein units, pentapeptide crosslinked tetrapeptide (A2pm->D-ala) (middle of chain) -> Two linked disacharide pentapeptide and tetrapeptide murein units (uncrosslinked, middle of chain)  (periplasm)
   Genes: WP_012419497.1

4. Murein D,D-endopeptidase (murein4px4px4p) (periplasm) (MDDEP4pp)
   H2O + Three disacharide linked murein units (tetrapeptide crosslinked tetrapeptide (A2pm->D-ala) & tetrapeptide corsslinked tetrapeptide (A2pm->D-ala)) (middle of chain) -> Three disacharide linked murein units (tetrapeptide crosslinked tetrapeptide (A2pm->D-ala), one uncrosslinked tetrapaptide) (middle of chain)  (periplasm)
   Genes: WP_012419497.1

5. Murein lytic transglycosylase (murein4px4p4p) (periplasm) (MLTGY4pp)
   Three disacharide linked murein units (tetrapeptide crosslinked tetrapeptide (A2pm->D-ala), one uncrosslinked tetrapaptide) (middle of chain) -> N-Acetyl-D-glucosamine(anhydrous)N-Acetylmuramyl-tetrapeptide + Two disacharide linked murein units, tetrapeptide corsslinked tetrapeptide (A2pm->D-ala) (middle of chain)  (periplasm)

6. N-Acetyl-D-glucosamine(anhydrous)N-Acetylmuramyl-tetrapeptide amidase (periplasm) (AGM4PApp)
   N-Acetyl-D-glucosamine(anhydrous)N-Acetylmuramyl-tetrapeptide + H2O -> L-alanine-D-glutamate-meso-2,6-diaminoheptanedioate-D-alanine + N-Acetyl-D-glucosamine(anhydrous)N-Acetylmuramic acid  (periplasm)
   Genes: WP_081429102.1

7. Tetrapeptide (LalaDgluMdapDala) transport via ABC system (periplasm) (4PEPTabcpp)
   ATP [cytosol] + H2O [cytosol] + L-alanine-D-glutamate-meso-2,6-diaminoheptanedioate-D-alanine [periplasm] -> L-alanine-D-glutamate-meso-2,6-diaminoheptanedioate-D-alanine [cytosol] + ADP [cytosol] + H+ [cytosol] + Phosphate [cytosol]
   Genes: WP_012419202.1 and WP_012419203.1 and WP_012419204.1 and WP_012419377.1 and GOZ73_RS10245

8. UDP-N-acetylmuramate:L-alanyl-gamma-D-glutamyl-meso-diaminopimelate-D-alanine ligase (UM4PL)
   L-alanine-D-glutamate-meso-2,6-diaminoheptanedioate-D-alanine + ATP + UDP-N-acetylmuramate -> ADP + H+ + Phosphate + UDP-N-acetylmuramoyl-L-alanyl-D-gamma-glutamyl-meso-2,6-diaminopimelate-D-alanine  (cytosol)
   Genes: WP_012419733.1

9. UDP-N-acetylmuramoyl-L-alanyl-D-gamma-glutamyl-meso-2,6-diaminopimelate-D-alanine L,D-carboxypeptidase (UM4PCP)
   H2O + UDP-N-acetylmuramoyl-L-alanyl-D-gamma-glutamyl-meso-2,6-diaminopimelate-D-alanine -> D-Alanine + UDP-N-acetylmuramoyl-L-alanyl-D-gamma-glutamyl-meso-2,6-diaminopimelate  (cytosol)

10. Murein D,D-endopeptidase (murein4px4p) (periplasm) (MDDEP1pp)
   H2O + Two disacharide linked murein units, tetrapeptide corsslinked tetrapeptide (A2pm->D-ala) (middle of chain) -> Two linked disacharide tetrapeptide murein units (uncrosslinked, middle of chain)  (periplasm)
   Genes: WP_012419497.1

11. Murein lytic transglycosylase (murein4p4p) (periplasm) (MLTGY1pp)
   Two linked disacharide tetrapeptide murein units (uncrosslinked, middle of chain) -> 2 N-Acetyl-D-glucosamine(anhydrous)N-Acetylmuramyl-tetrapeptide  (periplasm)

12. Murein L,D-endopeptidase (murein5px3p) (periplasm) (MLDEP2pp)
   H2O + Two disacharide linked murein units, pentapeptide corsslinked tripeptide (A2pm->A2pm) (middle of chain) -> Two linked disacharide pentapeptide and tripeptide murein units (uncrosslinked, middle of chain)  (periplasm)
   Genes: WP_012420351.1 or WP_042447655.1

13. Murein lytic transglycosylase (murein4p3p) (periplasm) (MLTGY2pp)
   Two linked disacharide tetrapeptide and tripeptide murein units (uncrosslinked, middle of chain) -> N-Acetyl-D-glucosamine(anhydrous)N-Acetylmuramyl-tripeptide + N-Acetyl-D-glucosamine(anhydrous)N-Acetylmuramyl-tetrapeptide  (periplasm)

14. N-Acetyl-D-glucosamine(anhydrous)N-Acetylmuramyl-tripeptide amidase (periplasm) (AGM3PApp)
   N-Acetyl-D-glucosamine(anhydrous)N-Acetylmuramyl-tripeptide + H2O -> L-alanine-D-glutamate-meso-2,6-diaminoheptanedioate + N-Acetyl-D-glucosamine(anhydrous)N-Acetylmuramic acid  (periplasm)
   Genes: WP_081429102.1

15. Tripeptide (LalaDgluMdap) transport via ABC system (periplasm) (3PEPTabcpp)
   ATP [cytosol] + H2O [cytosol] + L-alanine-D-glutamate-meso-2,6-diaminoheptanedioate [periplasm] -> L-alanine-D-glutamate-meso-2,6-diaminoheptanedioate [cytosol] + ADP [cytosol] + H+ [cytosol] + Phosphate [cytosol]

16. UDP-N-acetylmuramate:L-alanyl-gamma-D-glutamyl-meso-diaminopimelate ligase (UM3PL)
   L-alanine-D-glutamate-meso-2,6-diaminoheptanedioate + ATP + UDP-N-acetylmuramate -> ADP + H+ + Phosphate + UDP-N-acetylmuramoyl-L-alanyl-D-gamma-glutamyl-meso-2,6-diaminopimelate  (cytosol)
   Genes: WP_012419733.1